One subsystem of results_no_weight_file (opencobra/cobratoolbox), a genome-scale metabolic model of Escherichia coli str. K-12 substr. MG1655: 8 reactions and 8 genes.
The model file names no subsystems; reactions are grouped by the subsystem or pathway that their identifiers have in BiGG, VMH, KEGG or MetaCyc, so a group may be only a fragment of its pathway.

reaction | equation | compartment | EC | gene rule | PMID
Aminoacetone:oxygen oxidoreductase(deaminating)(flavin-containing) | aact + H2O + O2 → h2o2 + Methylglyoxal + Ammonium | cytosol | 1.4.3.21, 1.4.3.4, 1.4.3.6 | - | -
aldose reductase (methylglyoxal) | H+ + Methylglyoxal + NADPH → Acetol cytosol + NADP+ | cytosol | 1.1.1, 1.1.1.- | (gpr [b3001]) or (dkgA [b3012]) or (yeaE [b1781]) or (dkgB [b0207]) | -
glyoxalase III | H2O + Methylglyoxal → H+ + lac-D | cytosol | 4.2.1.130 | - | -
D-Lactaldehyde:NAD+ 1-oxidoreductase | H+ + Methylglyoxal + NADH → lald-D + NAD+ | cytosol | 1.1.1.78, 1.1.1.79 | gldA [b3945] | -
lacaldehyde reductase (R-propane-1,2-diol forming) | H+ + lald-D + NADH ⇌ (R)-Propane-1,2-diol + NAD+ | cytosol | 1.1.1.77 | - | -
lactoylglutathione lyase | Reduced glutathione + Methylglyoxal → (R)-S-Lactoylglutathione | cytosol | 4.4.1.5 | gloA [b1651] | -
hydroxyacylglutathione hydrolase | H2O + (R)-S-Lactoylglutathione → Reduced glutathione + H+ + lac-D | cytosol | 3.1.2.6 | gloB [b0212] | -
methylglyoxal synthase | dhap → Methylglyoxal + Phosphate | cytosol | 4.2.3.3 | mgsA [b0963] | -

Genes: gpr, dkgA, yeaE, dkgB, gloB, gldA, gloA, mgsA

Subsystem: Methylglyoxal Metabolism